# Protein export - Blattabacterium sp. DPU
KEGG pathway blad03060
Organism: Blattabacterium sp. DPU (Prokaryotes > Bacteria > Bacteroidota > Blattabacterium)
Genes are placed on KEGG's reference pathway by orthology. The organism may not use every step.
Class: Genetic Information Processing > Folding, sorting and degradation

[Genes]
  secY (G9C01_01585): (GenBank) preprotein translocase subunit SecY [K03076]
  secE (G9C01_01170): (GenBank) preprotein translocase subunit SecE [K03073]
  secG (G9C01_01325): (GenBank) preprotein translocase subunit SecG [K03075]
  secD (G9C01_00780): (GenBank) protein translocase subunit SecD [K12257]
  yajC (G9C01_01290): (GenBank) preprotein translocase subunit YajC [K03210]
  yidC (G9C01_01405): (GenBank) membrane protein insertase YidC [K03217]
  secA (G9C01_00580): (GenBank) preprotein translocase subunit SecA [K03070; EC 7.4.2.8]
  ffh (G9C01_02555): (GenBank) signal recognition particle protein [K03106; EC 3.6.5.4]
  ffs (G9C01_01395): (GenBank) signal recognition particle sRNA small type [K01983]
  ftsY (G9C01_02920): (GenBank) signal recognition particle-docking protein FtsY [K03110]
  G9C01_00205: twin-arginine translocase TatA/TatE family subunit [K03116]
  G9C01_00775: translocase [K03116]
  G9C01_02265: preprotein translocase subunit TatC [K03118]
  lepB (G9C01_03025): (GenBank) signal peptidase I [K03100; EC 3.4.21.89]
  G9C01_01135: lipoprotein signal peptidase [K03101; EC 3.4.23.36]
